Citric Acid Cycle in Veillonella seminalis ACS 216 V Col6b
Subsystem of EMBL GEMs Veillonella seminalis ACS 216 V Col6b, a genome-scale metabolic model of Veillonella seminalis ACS 216 V Col6b. It holds 3 reactions and 6 genes.
The model file names no subsystems; reactions are grouped by the subsystem or pathway that their identifiers have in BiGG, VMH, KEGG or MetaCyc, so a group may be only a fragment of its pathway.

reaction | equation | compartment | EC | gene rule | PMID
Citrate lyase | Citrate → Acetate + Oxaloacetate | cytosol | 4.1.3.6 | EO126_RS09590 [WP_006555234_1] and citD [WP_006555235_1] and citF [WP_006555799_1] | -
Malate dehydrogenase | L-Malate + Nicotinamide adenine dinucleotide ⇌ H+ + Nicotinamide adenine dinucleotide - reduced + Oxaloacetate | cytosol | 1.1.1.37 | WP_006555343.1 | -
Fumarase | Fumarate + H2O ⇌ L-Malate | cytosol | 4.2.1.2 | WP_006555915.1 and WP_006555916.1 | -

Genes: EO126_RS09590, citD, citF, WP_006555915.1, WP_006555916.1, WP_006555343.1